Reactions with no subsystem in an organism or community that the file does not name (part 2 of 2)
Subsystem of GCA_003086375-draft (mjrimon/Sulfolobus-panGEM), a genome-scale metabolic model of an organism or community that the file does not name. It holds 272 reactions and 70 genes.

- H+ [extracellular space] + 4-Hydroxyphenylacetate [extracellular space] <-> H+ [cytosol] + 4-Hydroxyphenylacetate [cytosol]. ydroxyphenylacetate transport in via proton symporter, encoded by PVU69872.1.
- H2O [cytosol] + ATP [cytosol] + Na+ [cytosol] + K+ [extracellular space] -> H+ [cytosol] + ADP [cytosol] + Phosphate [cytosol] + Na+ [extracellular space] + K+ [cytosol]. Na+/K+-exchanging ATPase, encoded by PVU69873.1 or PVU70984.1.
- Na+ [extracellular space] + K+ [cytosol] <-> Na+ [cytosol] + K+ [extracellular space]. potassium sodium antiporter, encoded by PVU70498.1 or PVU70597.1 or PVU70924.1.
- H2O [cytosol] + ATP [cytosol] + D-Arabinose [extracellular space] -> H+ [cytosol] + ADP [cytosol] + Phosphate [cytosol] + D-Arabinose [cytosol]. L-arabinose transport via ABC system, encoded by PVU69699.1.
- H+ [extracellular space] + D-Arabinose [extracellular space] <-> H+ [cytosol] + D-Arabinose [cytosol]. D-Arabinose transport via proton symport, encoded by PVU69141.1 or PVU69492.1 or PVU69872.1 or PVU70498.1.
- CoA [extracellular space] <-> CoA [cytosol]. CoA transporter, encoded by PVU70604.1.
- H2O [cytosol] + ATP [cytosol] + Glycine [extracellular space] -> H+ [cytosol] + ADP [cytosol] + Phosphate [cytosol] + Glycine [cytosol]. ATP phosphohydrolase (polar-amino-acid-importing) (EC 3.6.3.21), encoded by PVU69131.1 or PVU70458.1 or PVU70875.1 or PVU70879.1.
- H2O [cytosol] + ATP [cytosol] + L-Serine [extracellular space] -> H+ [cytosol] + ADP [cytosol] + Phosphate [cytosol] + L-Serine [cytosol]. ATP phosphohydrolase (polar-amino-acid-importing) (EC 3.6.3.21), encoded by PVU70195.1 or PVU70875.1.
- H+ [extracellular space] + L-Lactate [periplasm] <-> H+ [cytosol] + L-Lactate [cytosol]. transport of lactate [extraorganism-cytosol](secondary symport), encoded by PVU70498.1.
- H+ [extracellular space] + L-Lactate [extracellular space] <-> H+ [cytosol] + L-Lactate [cytosol]. L-lactate reversible transport via proton symport, encoded by PVU70498.1.
- H+ [extracellular space] + L-Lactate [cytosol] -> H+ [cytosol] + L-Lactate [extracellular space]. L-lactate transport out via proton antiport, encoded by PVU70498.1.
- H+ [extracellular space] + Fumarate [periplasm] <-> H+ [cytosol] + Fumarate [cytosol]. transport of fumarate [extraorganism-cytosol](secondary symport), encoded by PVU70843.1.
- 2 H+ [extracellular space] + Fumarate [extracellular space] <-> 2 H+ [cytosol] + Fumarate [cytosol]. Transport of dicarboxylates, extracellular (EC 2.A.56.-.-), encoded by PVU70843.1.
- Fumarate [cytosol] + H+ [extracellular space] -> H+ [cytosol] + Fumarate [extracellular space]. FUMt3, encoded by PVU70843.1.
- H+ [extracellular space] + Nitrate [periplasm] <-> H+ [cytosol] + Nitrate [cytosol]. transport of no3- [extraorganism-cytosol](secondary symport), encoded by PVU69111.1 or PVU70672.1.
- Nitrate [extracellular space] + H+ [extracellular space] <-> H+ [cytosol] + Nitrate [cytosol]. nitrate transport in via proton symport, encoded by PVU69111.1 or PVU70672.1.
- Nitrate [cytosol] + H+ [extracellular space] -> H+ [cytosol] + Nitrate [extracellular space]. NO3t3, encoded by PVU69111.1 or PVU70672.1.
- H2O [cytosol] + ATP [cytosol] + Nitrate [extracellular space] -> H+ [cytosol] + ADP [cytosol] + Phosphate [cytosol] + Nitrate [cytosol]. nitrate-transporting ATPase (EC 3.6.3.26, 7.3.2.e), encoded by PVU70879.1.
- H+ [extracellular space] + Benzoate [extracellular space] <-> H+ [cytosol] + Benzoate [cytosol]. transport of benzoate [periplasm-cytosol](secondary symport) irreversible, encoded by PVU70498.1.
- H+ [extracellular space] + L-Tyrosine [periplasm] <-> H+ [cytosol] + L-Tyrosine [cytosol]. transport of l-tyrosine [extraorganism-cytosol](secondary symport), encoded by PVU69617.1.
- H+ [extracellular space] + L-Tyrosine [extracellular space] <-> H+ [cytosol] + L-Tyrosine [cytosol]. TYRt6 (EC 2.A.3.1.-), encoded by PVU69617.1.
- L-Tyrosine [cytosol] + H+ [extracellular space] -> H+ [cytosol] + L-Tyrosine [extracellular space]. L-tyrosine transport in via proton antiport (vacuolar), encoded by PVU69617.1.
- H+ [extracellular space] + Fe2+ [periplasm] -> H+ [cytosol] + Fe2+ [cytosol]. transport of fe+2 [extraorganism-cytosol](secondary symport), encoded by PVU70789.1.
- H+ [extracellular space] + Fe2+ [extracellular space] <-> H+ [cytosol] + Fe2+ [cytosol]. Transport of Fe2+, encoded by PVU70789.1.
- H+ [extracellular space] + Fe2+ [cytosol] -> H+ [cytosol] + Fe2+ [extracellular space]. iron (Fe+2) transport out via proton antiport (periplasm), encoded by PVU70789.1.
- H2O [cytosol] + ATP [cytosol] + Fe2+ [extracellular space] -> H+ [cytosol] + ADP [cytosol] + Phosphate [cytosol] + Fe2+ [cytosol]. iron (II) transport via ABC system, encoded by PVU69131.1 or PVU69132.1 or PVU69249.1 or PVU69282.1 or PVU69591.1 or PVU69699.1 or PVU70435.1 or PVU70445.1 or PVU70490.1 or PVU70550.1 or PVU70555.1 or PVU70593.1 or PVU70843.1 or PVU70875.1 or PVU70987.1 or PVU70988.1 or PVU71006.1.
- H+ [extracellular space] + GLUM [cytosol] -> H+ [cytosol] + GLUM [extracellular space]. D-Glucosamine transport via proton antiport, encoded by PVU69141.1.
- Phosphoenolpyruvate [cytosol] + GLUM [extracellular space] -> Pyruvate [cytosol] + D-Glucosamine phosphate [cytosol]. D-glucosamine transport via PEP:Pyr PTS, encoded by PVU70517.1.
- H+ [extracellular space] + Glycerol [extracellular space] -> H+ [cytosol] + Glycerol [cytosol]. Glycerol transport via proton symport, encoded by PVU69141.1.
- H+ [extracellular space] + Xylitol [extracellular space] <-> H+ [cytosol] + Xylitol [cytosol]. Xylitol transport via proton symport, encoded by PVU69141.1.
- H+ [extracellular space] + D-Mannitol [extracellular space] <-> H+ [cytosol] + D-Mannitol [cytosol]. Mannitol transport via proton symport, encoded by PVU69141.1.
- H+ [extracellular space] + CELB [extracellular space] <-> H+ [cytosol] + CELB [cytosol]. Cellobiose transport via proton symport, encoded by PVU69141.1.
- 2 H+ [extracellular space] + Oxalate [extracellular space] <-> 2 H+ [cytosol] + Oxalate [cytosol]. Oxalate transport via proton symport, encoded by PVU69111.1.
- Formate [cytosol] + H+ [extracellular space] + Oxalate [extracellular space] <-> H+ [cytosol] + Formate [extracellular space] + Oxalate [cytosol]. oxalate formate antiporter, encoded by PVU69111.1 or PVU70670.1.
- H+ [extracellular space] + Formate [extracellular space] <-> H+ [cytosol] + Formate [cytosol]. formate transport in via proton symport, encoded by PVU69111.1 or PVU70670.1.
- Formate [cytosol] + H+ [extracellular space] -> H+ [cytosol] + Formate [extracellular space]. formate transport out via proton antiport, encoded by PVU69111.1 or PVU70670.1.
- H+ [extracellular space] + L-Lyxitol [extracellular space] <-> H+ [cytosol] + L-Lyxitol [cytosol]. L-Arabitol transport via proton symport, encoded by PVU71138.1.
- NADP [cytosol] <-> NADP [extracellular space]. NADP transporter, encoded by PVU69250.1.
- NAD [extracellular space] <-> NAD [cytosol]. NAD transport, nuclear through pores, encoded by PVU69141.1.
- H+ [cytosol] + NADH [cytosol] + 2 Na+ [cytosol] + Ubiquinone-8 [cytosol] -> NAD [cytosol] + 2 Na+ [extracellular space] + Ubiquinol-8 [cytosol]. NADH-Ubiquinone Oxidoreductase (Na+ translocating), encoded by PVU69268.1 or PVU69872.1 or PVU69893.1 or PVU70498.1 or PVU70516.1 or PVU70597.1 or PVU70856.1 or PVU70924.1 or PVU70950.1.
- H2O [cytosol] + ATP [cytosol] + GABA [extracellular space] -> H+ [cytosol] + ADP [cytosol] + Phosphate [cytosol] + GABA [cytosol]. 4-Aminobutyrate transport via ABC system, encoded by PVU69249.1.
- H2O [cytosol] + ATP [cytosol] + D-Mannose [extracellular space] -> H+ [cytosol] + ADP [cytosol] + Phosphate [cytosol] + D-Mannose [cytosol]. D-mannose transport via ABC system, encoded by PVU69699.1 or PVU70445.1 or PVU70879.1.
- GTP [cytosol] + H+ [extracellular space] -> H+ [cytosol] + GTP [extracellular space]. TRANS-RXNAVI-26716.ce, encoded by PVU69119.1 or PVU69141.1 or PVU69572.1.
- H+ [cytosol] + Chenodiol [cytosol] <-> H+ [extracellular space] + Chenodiol [extracellular space]. Chenodeoxycholate transporter, encoded by PVU70924.1.
- H+ [cytosol] + Deoxycholate [cytosol] <-> H+ [extracellular space] + Deoxycholate [extracellular space]. Deoxycholate transporter, encoded by PVU69872.1 or PVU70924.1.
- H+ [cytosol] + Cholate [cytosol] <-> H+ [extracellular space] + Cholate [extracellular space]. Cholate transporter, encoded by PVU70924.1.
- H2O [cytosol] + ATP [cytosol] + Folate [extracellular space] -> H+ [cytosol] + ADP [cytosol] + Phosphate [cytosol] + Folate [cytosol]. folate ABC transporter, encoded by PVU69699.1.
- H+ [cytosol] + Lithocholate [cytosol] <-> H+ [extracellular space] + Lithocholate [extracellular space]. Lithocholate transporter, encoded by PVU70924.1.
- H2O [extracellular space] <-> H2O [cytosol]. H2Ot5, no gene assigned.
- NH3 [extracellular space] <-> NH3 [cytosol]. Ammonia transport via diffusion, no gene assigned.
- CO2 [extracellular space] <-> CO2 [cytosol]. CO2 transporter via diffusion, no gene assigned.
- O2 [extracellular space] <-> O2 [cytosol]. O2 transport via diffusion, no gene assigned.
- H+ [extracellular space] + 5-Methylthio-D-ribose [extracellular space] <-> H+ [cytosol] + 5-Methylthio-D-ribose [cytosol]. 5-Methylthio-D-ribose transport in/out via proton symport, no gene assigned.
- H+ [extracellular space] + Propionate [extracellular space] <-> H+ [cytosol] + Propionate [cytosol]. propionate transp or t in via proton symp or t (EC 2.A.20.-.-), no gene assigned.
- (R)-1,2-Propanediol [cytosol] <-> (R)-1,2-Propanediol [extracellular space]. (R)-Propane-1,2-diol transport via diffusion (extracellular to periplasm), no gene assigned.
- 1,2-Propanediol [cytosol] <-> 1,2-Propanediol [extracellular space]. (S)-Propane-1,2-diol transport via diffusion (extracellular to periplasm), no gene assigned.
- Acetaldehyde [cytosol] <-> Acetaldehyde [extracellular space]. acetaldehyde transport via diffusion (extracellular to periplasm), no gene assigned.
- HCN [cytosol] <-> HCN [extracellular space]. Cyanide transport via diffusion (extracellular to periplasm), no gene assigned.
- DMSO [cytosol] <-> DMSO [extracellular space]. Dimethyl sulfoxide transport via diffusion (extracellular to periplasm), no gene assigned.
- Methyl sulfide [cytosol] <-> Methyl sulfide [extracellular space]. Dimethyl sulfide transport via diffusion (extracellular to periplasm), no gene assigned.
- Ethanol [cytosol] <-> Ethanol [extracellular space]. ethanol transport via diffusion (extracellular to periplasm), no gene assigned.
- Formaldehyde [cytosol] <-> Formaldehyde [extracellular space]. formaldehyde transport via diffusion (extracellular to periplasm), no gene assigned.
- D-Glyceraldehyde [cytosol] <-> D-Glyceraldehyde [extracellular space]. Glyceraldehyde transport via diffusion (extracellular to periplasm), no gene assigned.
- H2O2 [cytosol] <-> H2O2 [extracellular space]. hydrogen peroxide transport via diffusion (external), no gene assigned.
- H+ [cytosol] + H2S [cytosol] <-> H+ [extracellular space] + H2S [extracellular space]. h2s transport (periplasm), no gene assigned.
- H2 [cytosol] <-> H2 [extracellular space]. hydrogen transport via diffusion (extracellular to periplasm), no gene assigned.
- indol [cytosol] <-> indol [extracellular space]. Indole transport via diffusion (extracellular to periplasm), no gene assigned.
- Molybdate [cytosol] <-> Molybdate [extracellular space]. molybdate transport via diffusion (extracellular to periplasm), no gene assigned.
- Nitrous oxide [cytosol] <-> Nitrous oxide [extracellular space]. nitrious oxide transport via diffusion (extracellular to periplasm), no gene assigned.
- NO [cytosol] <-> NO [extracellular space]. nitric oxide transport via diffusion (extracellular to periplasm), no gene assigned.
- Propanal [cytosol] <-> Propanal [extracellular space]. propanal transport via diffusion (extracellular to periplasm), no gene assigned.
- (CH3)3NO [cytosol] <-> (CH3)3NO [extracellular space]. Trimethylamine N-oxide transport via diffusion (extracellular to periplasm), no gene assigned.
- MTTL [extracellular space] <-> MTTL [cytosol]. Methanethiol Transport, no gene assigned.
- Methane [extracellular space] <-> Methane [cytosol]. Methane Transport, no gene assigned.
- H+ [extracellular space] + CO [cytosol] <-> H+ [cytosol] + CO [extracellular space]. CO transporter via diffusion, no gene assigned.
- Methanol [extracellular space] <-> Methanol [cytosol]. Methanol diffusion, no gene assigned.
- N2 [extracellular space] <-> N2 [cytosol]. Nitrogen exchange, diffusion, no gene assigned.
- hn [extracellular space] <-> hn [cytosol]. Ex16, no gene assigned.
- n-Butanol [cytosol] <-> n-Butanol [extracellular space]. TrnRxn_cpd03662, no gene assigned.
- Acetone [cytosol] <-> Acetone [extracellular space]. Acetone diffusion, no gene assigned.
- 1,3-Propanediol [cytosol] <-> 1,3-Propanediol [extracellular space]. rxn90023_c0, no gene assigned.
- H2O [cytosol] + ATP [cytosol] + Heme [extracellular space] -> H+ [cytosol] + ADP [cytosol] + Phosphate [cytosol] + Heme [cytosol]. Heme transport via ABC system, encoded by PVU69492.1 or PVU69591.1 or PVU70458.1 or PVU70989.1 or PVU71175.1.
- H2O [cytosol] + ATP [cytosol] + Heme [cytosol] -> H+ [cytosol] + ADP [cytosol] + Phosphate [cytosol] + Heme [extracellular space]. heme-transporting ATPase (EC 3.6.3.41), encoded by PVU69492.1 or PVU69591.1 or PVU70458.1 or PVU70989.1 or PVU71175.1.
- H2O [cytosol] + ATP [cytosol] + Zn2+ [extracellular space] -> H+ [cytosol] + ADP [cytosol] + Phosphate [cytosol] + Zn2+ [cytosol]. zinc transport via ABC system (EC 3.A.1.15.-, 7.2.2.s), encoded by PVU69249.1 or PVU69591.1 or PVU69699.1 or PVU70435.1 or PVU70875.1 or PVU70984.1 or PVU70987.1.
- H2O [cytosol] + ATP [cytosol] + Zn2+ [cytosol] -> H+ [cytosol] + ADP [cytosol] + Phosphate [cytosol] + Zn2+ [extracellular space]. Zn2+-exporting ATPase (EC 3.6.3.5, 7.2.2.j), encoded by PVU69249.1 or PVU69591.1 or PVU69699.1 or PVU70435.1 or PVU70875.1 or PVU70984.1 or PVU70987.1.
- H2O [cytosol] + ATP [cytosol] + L-Lysine [extracellular space] -> H+ [cytosol] + ADP [cytosol] + Phosphate [cytosol] + L-Lysine [cytosol]. ATP phosphohydrolase (polar-amino-acid-importing) (EC 3.6.3.21), encoded by PVU70435.1 or PVU70875.1.
- L-Lysine [cytosol] + H+ [extracellular space] -> H+ [cytosol] + L-Lysine [extracellular space]. L-lysine transport out via proton antiport reversible, encoded by PVU69617.1 or PVU69872.1 or PVU70924.1.
- L-Lysine [extracellular space] + H+ [extracellular space] <-> H+ [cytosol] + L-Lysine [cytosol]. Lysine transporter, encoded by PVU69617.1 or PVU69872.1 or PVU70924.1.
- H2O [cytosol] + ATP [cytosol] + L-Arginine [extracellular space] -> H+ [cytosol] + ADP [cytosol] + Phosphate [cytosol] + L-Arginine [cytosol]. ATP phosphohydrolase (polar-amino-acid-importing) (EC 3.6.3.21, 3.A.1.3.-), encoded by PVU69131.1 or PVU69132.1 or PVU70435.1 or PVU70875.1.
- L-Arginine [extracellular space] + H+ [extracellular space] <-> H+ [cytosol] + L-Arginine [cytosol]. Arginine symporter, encoded by PVU69617.1 or PVU69872.1 or PVU70924.1.
- L-Arginine [cytosol] + H+ [extracellular space] -> H+ [cytosol] + L-Arginine [extracellular space]. L-arginine transport out via proton antiport (cytoplasm to periplasm), encoded by PVU69617.1 or PVU69872.1 or PVU70924.1.
- H2O [cytosol] + ATP [cytosol] + D-Ribose [extracellular space] -> H+ [cytosol] + ADP [cytosol] + Phosphate [cytosol] + D-Ribose [cytosol]. monosaccharide-transporting ATPase (EC 3.6.3.17), encoded by PVU69699.1.
- H2O [cytosol] + ATP [cytosol] + D-Ribose [cytosol] -> H+ [cytosol] + ADP [cytosol] + Phosphate [cytosol] + D-Ribose [extracellular space]. D-ribose transport out via ABC system (EC 3.A.1.2.-), encoded by PVU69699.1.
- H2O [cytosol] + ATP [cytosol] + L-Leucine [extracellular space] -> H+ [cytosol] + ADP [cytosol] + Phosphate [cytosol] + L-Leucine [cytosol]. nonpolar-amino-acid-transporting ATPase (EC 3.6.3.22), encoded by PVU70875.1.
- L-Leucine [extracellular space] + Na+ [extracellular space] <-> L-Leucine [cytosol] + Na+ [cytosol]. L-leucine transport in via sodium symport, encoded by PVU69617.1.
- L-Leucine [extracellular space] + H+ [extracellular space] <-> H+ [cytosol] + L-Leucine [cytosol]. Branched chain amino acid:H+ symporter (Leucine), encoded by PVU69617.1.
- L-Leucine [cytosol] + H+ [extracellular space] -> H+ [cytosol] + L-Leucine [extracellular space]. L-leucine transport in via proton antiport (vacuolar), encoded by PVU69617.1.
- H2O [cytosol] + ATP [cytosol] + Putrescine [extracellular space] -> H+ [cytosol] + ADP [cytosol] + Phosphate [cytosol] + Putrescine [cytosol]. putrescine transport via ABC system (EC 3.6.3.31), encoded by PVU69131.1.
- Putrescine [cytosol] + H+ [extracellular space] -> H+ [cytosol] + Putrescine [extracellular space]. putrescine transport in via proton antiport, irreversible, encoded by PVU69617.1 or PVU69872.1.
- Putrescine [extracellular space] + H+ [extracellular space] -> H+ [cytosol] + Putrescine [cytosol]. Transport of putrescine, extracellular, encoded by PVU69617.1 or PVU69872.1.
- H2O [cytosol] + ATP [cytosol] + L-Histidine [extracellular space] -> H+ [cytosol] + ADP [cytosol] + Phosphate [cytosol] + L-Histidine [cytosol]. ATP phosphohydrolase (polar-amino-acid-importing) (EC 3.6.3.21), encoded by PVU70435.1 or PVU70445.1 or PVU70875.1 or PVU70879.1.
- L-Histidine [extracellular space] + H+ [extracellular space] <-> H+ [cytosol] + L-Histidine [cytosol]. HISt2, encoded by PVU69617.1 or PVU69872.1 or PVU70924.1.
- L-Histidine [cytosol] + H+ [extracellular space] -> H+ [cytosol] + L-Histidine [extracellular space]. L-histidine transport in via proton antiport (vacuolar), encoded by PVU69617.1 or PVU69872.1 or PVU70924.1.
- H2O [cytosol] + ATP [cytosol] + Co2+ [extracellular space] -> H+ [cytosol] + ADP [cytosol] + Phosphate [cytosol] + Co2+ [cytosol]. Cobalt-ABC transport, encoded by PVU69591.1 or PVU69699.1 or PVU69703.1 or PVU70598.1 or PVU70984.1.
- H2O [cytosol] + ATP [cytosol] + Co2+ [cytosol] -> H+ [cytosol] + ADP [cytosol] + Phosphate [cytosol] + Co2+ [extracellular space]. Cobalt (Co+2) ABC transporter (periplasm), encoded by PVU69591.1 or PVU69699.1 or PVU69703.1 or PVU70598.1 or PVU70984.1.
- H2O [cytosol] + ATP [cytosol] + L-Threonine [extracellular space] -> H+ [cytosol] + ADP [cytosol] + Phosphate [cytosol] + L-Threonine [cytosol]. ATP phosphohydrolase (polar-amino-acid-importing) (EC 3.6.3.21), encoded by PVU70195.1 or PVU70875.1.
- L-Threonine [extracellular space] + H+ [extracellular space] <-> H+ [cytosol] + L-Threonine [cytosol]. THRt2, encoded by PVU69617.1 or PVU70195.1.
- L-Threonine [cytosol] + H+ [extracellular space] -> H+ [cytosol] + L-Threonine [extracellular space]. L-threonine efflux transport via proton antiport (periplasm), encoded by PVU69617.1 or PVU70195.1.
- L-Threonine [extracellular space] + Na+ [extracellular space] <-> L-Threonine [cytosol] + Na+ [cytosol]. L-threonine  via sodium symport (periplasm), encoded by PVU69617.1 or PVU70195.1.
- L-Threonine [cytosol] + H+ [extracellular space] <-> H+ [cytosol] + L-Threonine [periplasm]. transport of l-threonine [cytosol-extraorganism](secondary antiport), encoded by PVU69617.1 or PVU70195.1.
- H2O [cytosol] + ATP [cytosol] + L-Arabinose [extracellular space] -> H+ [cytosol] + ADP [cytosol] + Phosphate [cytosol] + L-Arabinose [cytosol]. L-arabinose transport via ABC system, encoded by PVU69221.1 or PVU69699.1.
- L-Arabinose [extracellular space] + H+ [extracellular space] <-> H+ [cytosol] + L-Arabinose [cytosol]. L-arabinose transport via proton symport, encoded by PVU69141.1 or PVU69221.1 or PVU69492.1 or PVU69872.1 or PVU70498.1.
- L-Arabinose [cytosol] + H+ [extracellular space] -> H+ [cytosol] + L-Arabinose [extracellular space]. L-arabinose transport via proton antiport (periplasm), encoded by PVU69141.1 or PVU69221.1 or PVU69492.1 or PVU69872.1 or PVU70498.1.
- H2O [cytosol] + ATP [cytosol] + Ni2+ [extracellular space] -> H+ [cytosol] + ADP [cytosol] + Phosphate [cytosol] + Ni2+ [cytosol]. nickel transport via ABC system (EC 3.6.3.24, 7.2.2.i), encoded by PVU69130.1 or PVU69131.1 or PVU69132.1 or PVU69141.1 or PVU69591.1 or PVU69699.1 or PVU70436.1 or PVU70437.1 or PVU70445.1 or PVU70984.1.
- H2O [cytosol] + ATP [cytosol] + Ni2+ [cytosol] -> H+ [cytosol] + ADP [cytosol] + Phosphate [cytosol] + Ni2+ [extracellular space]. Nickle (Ni+2) ABC transporter (periplasm), encoded by PVU69130.1 or PVU69131.1 or PVU69132.1 or PVU69141.1 or PVU69591.1 or PVU69699.1 or PVU70436.1 or PVU70437.1 or PVU70445.1 or PVU70984.1.
- H2O [cytosol] + ATP [cytosol] + Spermidine [extracellular space] -> H+ [cytosol] + ADP [cytosol] + Phosphate [cytosol] + Spermidine [cytosol]. spermidine transport via ABC system (EC 3.6.3.31), encoded by PVU69131.1 or PVU70593.1.
- Spermidine [cytosol] + H+ [extracellular space] -> H+ [cytosol] + Spermidine [extracellular space]. spermidine transport in via proton antiport, encoded by PVU69872.1.
- Spermidine [extracellular space] + H+ [extracellular space] -> H+ [cytosol] + Spermidine [cytosol]. Transport of spermidine, extracellular, encoded by PVU69872.1.
- H2O [cytosol] + ATP [cytosol] + L-Isoleucine [extracellular space] -> H+ [cytosol] + ADP [cytosol] + Phosphate [cytosol] + L-Isoleucine [cytosol]. nonpolar-amino-acid-transporting ATPase (EC 3.6.3.22), encoded by PVU70875.1.
- L-Isoleucine [extracellular space] + Na+ [extracellular space] <-> L-Isoleucine [cytosol] + Na+ [cytosol]. L-isoleucine transport in via sodium symport, encoded by PVU69617.1.
- L-Isoleucine [extracellular space] + H+ [extracellular space] <-> H+ [cytosol] + L-Isoleucine [cytosol]. Branched chain amino acid:H+ symporter (Isoleucine), encoded by PVU69617.1.
- L-Isoleucine [cytosol] + H+ [extracellular space] -> H+ [cytosol] + L-Isoleucine [extracellular space]. L-isoleucine transport in via proton antiport (vacuolar), encoded by PVU69617.1.
- H2O [cytosol] + ATP [cytosol] + L-Methionine [extracellular space] -> H+ [cytosol] + ADP [cytosol] + Phosphate [cytosol] + L-Methionine [cytosol]. nonpolar-amino-acid-transporting ATPase (EC 3.6.3.22), encoded by PVU70435.1 or PVU70458.1 or PVU70875.1.
- L-Methionine [cytosol] + H+ [extracellular space] -> H+ [cytosol] + L-Methionine [extracellular space]. L-methionine transport out via proton antiport, encoded by PVU69617.1 or PVU70467.1.
- H+ [extracellular space] + L-Methionine [extracellular space] <-> H+ [cytosol] + L-Methionine [cytosol]. L-methionine reversible transport via proton symport, encoded by PVU69617.1 or PVU70467.1.
- H2O [cytosol] + ATP [cytosol] + L-Cysteine [extracellular space] -> H+ [cytosol] + ADP [cytosol] + Phosphate [cytosol] + L-Cysteine [cytosol]. ATP phosphohydrolase (polar-amino-acid-importing) (EC 3.6.3.21), encoded by PVU69591.1 or PVU70435.1.
- H2O [cytosol] + ATP [cytosol] + L-Cysteine [cytosol] -> H+ [cytosol] + ADP [cytosol] + Phosphate [cytosol] + L-Cysteine [extracellular space]. L-cysteine export via ABC system (cytoplasm to periplasm), encoded by PVU69591.1 or PVU70435.1.
- H+ [extracellular space] + L-Cysteine [extracellular space] <-> H+ [cytosol] + L-Cysteine [cytosol]. L-cysteine reversible transport via proton symport, encoded by PVU69617.1 or PVU69872.1.
- H+ [extracellular space] + L-Asparagine [extracellular space] <-> H+ [cytosol] + L-Asparagine [cytosol]. L-asparagine transport in via proton symport, encoded by PVU69617.1.
- H+ [extracellular space] + L-Asparagine [cytosol] -> H+ [cytosol] + L-Asparagine [extracellular space]. L-asparagine transport in via proton antiport (vacuolar), encoded by PVU69617.1.
- H2O [cytosol] + ATP [cytosol] + L-Asparagine [extracellular space] -> H+ [cytosol] + ADP [cytosol] + Phosphate [cytosol] + L-Asparagine [cytosol]. L-asparagine transport via ABC system (periplasm) (EC 3.6.3.21), encoded by PVU70435.1 or PVU70875.1.
- H2O [cytosol] + ATP [cytosol] + Ca2+ [cytosol] -> H+ [cytosol] + ADP [cytosol] + Phosphate [cytosol] + Ca2+ [extracellular space]. calcium efflux  via ABC system (EC 3.6.3.-, 3.6.3.8, 7.2.2.h), encoded by PVU70984.1.
- H2O [cytosol] + ATP [cytosol] + Ca2+ [extracellular space] -> H+ [cytosol] + ADP [cytosol] + Phosphate [cytosol] + Ca2+ [cytosol]. calcium transport via ABC system (EC 3.6.3.-), encoded by PVU70984.1.
- H2O [cytosol] + ATP [cytosol] + Cd2+ [cytosol] -> H+ [cytosol] + ADP [cytosol] + Phosphate [cytosol] + Cd2+ [extracellular space]. Cadmium-translocating P-type ATPase (EC 3.6.3.3, 3.6.3.46, 3.A.3.-.-), encoded by PVU70984.1.
- H2O [cytosol] + ATP [cytosol] + Cd2+ [extracellular space] -> H+ [cytosol] + ADP [cytosol] + Phosphate [cytosol] + Cd2+ [cytosol]. cadmium transport in via ABC system, encoded by PVU70984.1.
- H2O [cytosol] + ATP [cytosol] + Cu2+ [cytosol] -> H+ [cytosol] + ADP [cytosol] + Phosphate [cytosol] + Cu2+ [extracellular space]. Copper-transporting ATPase (EC 3.6.3.-, 3.6.3.4, 3.A.3.-.-), encoded by PVU70435.1 or PVU70458.1 or PVU70984.1.
- H+ [extracellular space] + Cu2+ [cytosol] <-> H+ [cytosol] + Cu2+ [extracellular space]. copper transport out via proton antiport, encoded by PVU69141.1.
- H2O [cytosol] + ATP [cytosol] + Cu2+ [extracellular space] -> H+ [cytosol] + ADP [cytosol] + Phosphate [cytosol] + Cu2+ [cytosol]. Copper transport via ABC system, encoded by PVU70435.1 or PVU70458.1 or PVU70984.1.
- H+ [extracellular space] + Nitrite [extracellular space] <-> H+ [cytosol] + Nitrite [cytosol]. nitrite transport in via proton symport, reversible, encoded by PVU69111.1.
- Nitrite [cytosol] + H+ [extracellular space] -> H+ [cytosol] + Nitrite [extracellular space]. nitrite transport out via proton antiport, encoded by PVU69111.1.
- H+ [extracellular space] + LACT [cytosol] -> H+ [cytosol] + LACT [extracellular space]. Lactose transport via proton aniport (periplasm), encoded by PVU69141.1.
- H+ [extracellular space] + LACT [extracellular space] <-> H+ [cytosol] + LACT [cytosol]. Lactose transport via proton symport (periplasm), encoded by PVU69141.1.